One subsystem of 382_genome (pavan-kumar-s/community_modelling), a genome-scale metabolic model of an organism or community that the file does not name: 6 reactions and 2 genes.

1. D-glucose-6-phosphate aldose-ketose-isomerase, EC 5.3.1.9
   D-glucose-6-phosphate <=> D-fructose-6-phosphate  (cytosol)
   Genes: NODE_1_2827653_2829296

2. L-glutamine:D-fructose-6-phosphate isomerase (deaminating), EC 2.6.1.16, 5.3.1.19
   L-Glutamine + D-fructose-6-phosphate <=> L-Glutamate + D-Glucosamine phosphate  (cytosol)
   Genes: NODE_1_2473110_2471284

3. L-glutamine:D-fructose-6-phosphate isomerase (deaminating), EC 2.6.1.16, 5.3.1.19
   L-Glutamine + 6-O-phosphonato-beta-D-fructofuranose <=> L-Glutamate + D-Glucosamine phosphate  (cytosol)
   Genes: NODE_1_2473110_2471284

4. beta-D-Glucose 6-phosphate ketol-isomerase, EC 5.3.1.9
   beta-D-Glucose 6-phosphate <=> D-fructose-6-phosphate  (cytosol)
   Genes: NODE_1_2827653_2829296

5. alpha-D-Glucose 6-phosphate ketol-isomerase, EC 5.3.1.9
   D-glucose-6-phosphate <=> beta-D-Glucose 6-phosphate  (cytosol)
   Genes: NODE_1_2827653_2829296

6. alpha-D-Glucose 6-phosphate ketol-isomerase, EC 5.3.1.9
   6-O-phosphonato-alpha-D-glucopyranose <=> 6-O-phosphonato-beta-D-fructofuranose  (cytosol)
   Genes: NODE_1_2827653_2829296

Subsystem: UDP-N-acetyl-D-galactosamine biosynthesis III